One subsystem of AGORA2 Escherichia coli FRIK1985, a genome-scale metabolic model of Escherichia coli FRIK1985, version 2.01: 19 reactions and 13 genes.

- L-alanine + H+ + Pimeloyl-CoA <-> 8-Amino-7-oxononanoate + CO2 + CoA in the cytosol. 8-amino-7-oxononanoate synthase (EC 2.3.1.47), no gene assigned.
- 8-Amino-7-oxononanoate + S-Adenosyl-L-methionine <-> S-Adenosyl-4-methylthio-2-oxobutanoate + 7,8-Diaminononanoate in the cytosol. adenosylmethionine-8-amino-7-oxononanoate transaminase (EC 2.6.1.62), encoded by 1005476.3.1039.peg.
- ATP + CO2 + 7,8-Diaminononanoate -> ADP + Dethiobiotin + 3 H+ + phosphate in the cytosol. dethiobiotin synthase (EC 6.3.3.3), encoded by 1005476.3.1043.peg or 1005476.3.2259.peg.
- S-Adenosyl-L-methionine + Dethiobiotin + Sulfur -> Biotin + 5-Deoxyadenosine + H+ + L-methionine in the cytosol. Biotin synthase (EC 2.8.1.6), encoded by 1005476.3.1040.peg.
- Biotin amide + H2O <-> Biotin + Ammonium in the cytosol. Biotin-amide amidohydrolase, encoded by ECFRIK1985_RS27585 or WP_001301638.1.
- d-biotin d-sulfoxide + H+ + NADH -> Biotin + H2O + NAD+ in the cytosol. Biotin sulfoxide reductase (EC 1.-.-.-), encoded by ECFRIK1985_RS25130 or WP_000185340.1.
- d-biotin d-sulfoxide + H+ + NADPH -> Biotin + H2O + NADP+ in the cytosol. Biotin sulfoxide reductase (EC 1.-.-.-), encoded by WP_000185340.1 or ECFRIK1985_RS25130.
- Holocarboxylase (biotin covalent bound to Lys residue of apoC) + ATP + Bicarbonate -> ADP + Carboxybiotin-carboxyl-carrier protein + H+ + phosphate in the cytosol. biotin-carboxyl-carrier-protein:carbon-dioxide ligase (ADP-forming), encoded by (ECFRIK1985_RS23475 and ECFRIK1985_RS27655 and unknown gene and ECFRIK1985_RS23470) or WP_000815575.1.
- Biocytin + H2O -> Biotin + L-lysine in the cytosol. Biotinidase (Biotin) (EC 3.5.1.12), encoded by ECFRIK1985_RS27585 or WP_001301638.1.
- S-Adenosyl-L-methionine + Malonyl-CoA -> S-Adenosyl-L-homocysteine + Malonyl-CoA methyl ester in the cytosol. Malonyl-CoA methyltransferase BioC (EC 2.1.1.197), no gene assigned.
- H+ + Malonyl-[acyl-carrier protein] + Malonyl-CoA methyl ester -> 3-ketoglutaryl-ACP methyl ester + CO2 + CoA in the cytosol. Malonyl-CoA condensation catalyzed by FabH, no gene assigned.
- 3-ketoglutaryl-ACP methyl ester + H+ + NADPH -> 3-hydroxyglutaryl-ACP methyl ester + NADP+ in the cytosol. 3-ketoacyl-ACP-reductase (FabG), no gene assigned.
- 3-hydroxyglutaryl-ACP methyl ester -> Enoylglutaryl-ACP methyl ester + H2O in the cytosol. 3-hydroxyacyl-ACP-dehydratase (FabZ), no gene assigned.
- Enoylglutaryl-ACP methyl ester + H+ + NADPH -> Glutaryl-ACP methyl ester + NADP+ in the cytosol. Enoyl-ACP-reductase (FabI), no gene assigned.
- Glutaryl-ACP methyl ester + H+ + Malonyl-[acyl-carrier protein] -> 3-ketopimeloyl-ACP methyl ester + acyl carrier protein + CO2 in the cytosol. Glutaryl-ACP condensation catalyzed by FabB or FabF, no gene assigned.
- 3-ketopimeloyl-ACP methyl ester + H+ + NADPH -> 3-hydroxypimeloyl-ACP methyl ester + NADP+ in the cytosol. 3-ketoacyl-ACP-reductase (FabG), no gene assigned.
- 3-hydroxypimeloyl-ACP methyl ester -> Enoylpimeloyl-ACP methyl ester + H2O in the cytosol. 3-hydroxyacyl-ACP-dehydratase (FabZ), no gene assigned.
- Enoylpimeloyl-ACP methyl ester + H+ + NADPH -> NADP+ + Pimeloyl-ACP methyl ester in the cytosol. Enoyl-ACP-reductase (FabI), no gene assigned.
- H2O + Pimeloyl-ACP methyl ester -> H+ + methanol + Pimeloyl-ACP in the cytosol. Cleavage of ester from pimeloyl-ACP methyl ester (BioH) (EC 3.1.1.85), encoded by 1005476.3.4313_4.peg.

Subsystem: Biotin metabolism